Arginine and proline metabolism in Methylobacterium extorquens (strain PA1)
Subsystem of Path2Models BMID000000141395, a genome-scale metabolic model of Methylobacterium extorquens (strain PA1). It holds 57 reactions and 94 genes.
The model assigns no subsystems; reactions are grouped by the KEGG pathway of their KEGG reaction, so a group may be only a fragment of its pathway. Arrows are two-way because the pipeline did not curate directions.

1. L-Glutamate:ammonia ligase (ADP-forming) (MNXR32767_i), EC 6.3.1.2
   H(+) + L-glutamine zwitterion + ADP + phosphate <=> NH4(+) + ATP + L-glutamate  (intracellular)
   Genes: Mext_1659 or Mext_2376 or Mext_2377 or Mext_3726 or Mext_2375 or MetaCyc_GI32_1698_MONOMER or MetaCyc_GI32_2420_MONOMER or MetaCyc_GI32_3777_MONOMER or MetaCyc_GI32_2419_MONOMER

2. L-Glutamine amidohydrolase (MNXR32746_i), EC 1.4.1.13, 1.4.7.1, 3.5.1.2, 3.5.1.38, 4.3.3.6, 6.3.5.4, 6.3.5.5
   H2O + L-glutamine zwitterion <=> NH4(+) + L-glutamate  (intracellular)
   Genes: Mext_2375 or Mext_1659 or Mext_2376 or Mext_2377 or Mext_3726 or MetaCyc_GI32_626_MONOMER or MetaCyc_GI32_917_MONOMER or MetaCyc_GI32_1119_MONOMER or MetaCyc_GI32_1696_MONOMER or MetaCyc_GI32_1697_MONOMER or MetaCyc_GI32_3046_MONOMER or MetaCyc_GI32_3319_MONOMER or MetaCyc_GI32_2418_MONOMER or MetaCyc_GI32_3318_MONOMER or MetaCyc_GI32_3605_MONOMER or MetaCyc_GI32_4933_MONOMER

3. (S)-1-pyrroline-5-carboxylate:NAD+ oxidoreductase (MNXR32068_i), EC 1.5.1.-, 1.5.1.12
   2 H2O + (S)-1-pyrroline-5-carboxylate + NAD(+) <=> H(+) + NADH(2-) + L-glutamate  (intracellular)
   Genes: Mext_0319

4. (S)-1-pyrroline-5-carboxylate:NADP+ oxidoreductase (MNXR32829_i), EC 1.5.1.12
   2 H2O + (S)-1-pyrroline-5-carboxylate + NADP(+) <=> H(+) + NADPH + L-glutamate  (intracellular)
   Genes: Mext_0319 or MetaCyc_GI32_324_MONOMER

5. acetyl-CoA:L-glutamate N-acetyltransferase (MNXR30582_i), EC 2.1.4.1, 2.3.1.1
   H(+) + CoA + N-acetyl-L-glutamate(2-) <=> acetyl-CoA(4-) + L-glutamate  (intracellular)
   Genes: Mext_0314 or MetaCyc_GI32_319_MONOMER

6. N2-Acetyl-L-ornithine:2-oxoglutarate aminotransferase (MNXR30610_i), EC 2.6.1.11
   2-oxoglutarate + N(2)-acetyl-L-ornithine zwitterion <=> 2-acetamido-5-oxopentanoate + L-glutamate  (intracellular)
   Genes: Mext_4075 or MetaCyc_GI32_4131_MONOMER

7. N-acetyl-L-glutamate-5-semialdehyde:NADP+ 5-oxidoreductase (phosphrylating) (MNXR571_i), EC 1.2.1.38
   H(+) + N-acetyl-L-gamma-glutamyl phosphate(3-) + NADPH <=> 2-acetamido-5-oxopentanoate + NADP(+) + phosphate  (intracellular)
   Genes: Mext_4475 or MetaCyc_GI32_4535_MONOMER

8. L-Proline:NADP+ 5-oxidoreductase (MNXR55820_i), EC 1.5.1.2
   2 H(+) + (S)-1-pyrroline-5-carboxylate + NADPH <=> L-proline + NADP(+)  (intracellular)
   Genes: Mext_3769 or Mext_0319 or MetaCyc_GI32_3820_MONOMER

9. trans-4-Hydroxy-L-proline:NADP+ 5-oxidoreductase (MNXR3012_i), EC 1.5.1.12, 1.5.1.2
   H(+) + H(+) + NADPH + 1-pyrroline-3-hydroxy-5-carboxylate <=> NADP(+) + trans-4-hydroxy-L-proline zwitterion  (intracellular)
   Genes: Mext_3769

10. trans-4-Hydroxy-L-proline:NAD+ 5-oxidoreductase (MNXR3011_i), EC 1.5.1.12, 1.5.1.2
   H(+) + H(+) + NADH(2-) + 1-pyrroline-3-hydroxy-5-carboxylate <=> NAD(+) + trans-4-hydroxy-L-proline zwitterion  (intracellular)
   Genes: Mext_3769

11. trans-4-Hydroxy-L-proline:(acceptor) oxidoreductase (MNXR59472_i), EC 1.5.-.-, 1.5.1.12, 1.5.99.8
   H(+) + FADH2 + 1-pyrroline-3-hydroxy-5-carboxylate <=> trans-4-hydroxy-L-proline zwitterion + FAD  (intracellular)
   Genes: Mext_3769

12. L-Proline:NAD+ 5-oxidoreductase (MNXR4062_i), EC 1.5.1.2, 1.5.99.8
   H(+) + H(+) + NADH(2-) + (S)-1-pyrroline-5-carboxylate <=> L-proline + NAD(+)  (intracellular)
   Genes: Mext_3769 or Mext_0319

13. L-1-Pyrroline-3-hydroxy-5-carboxylate:NAD+ oxidoreductase (MNXR26532_i), EC 1.5.1.-, 1.5.1.12
   2 H2O + NAD(+) + 1-pyrroline-3-hydroxy-5-carboxylate <=> H(+) + NADH(2-) + 4-hydroxy-L-glutamate(1-)  (intracellular)
   Genes: Mext_0319 or MetaCyc_GI32_324_MONOMER

14. L-1-Pyrroline-3-hydroxy-5-carboxylate:NADP+ oxidoreductase (MNXR26535_i), EC 1.5.1.12
   2 H2O + NADP(+) + 1-pyrroline-3-hydroxy-5-carboxylate <=> H(+) + 4-hydroxy-L-glutamate(1-) + NADPH  (intracellular)
   Genes: Mext_0319

15. L-erythro-4-Hydroxyglutamate:NAD+ oxidoreductase (MNXR54919_i), EC 1.5.1.12, 1.5.99.8
   H2O + L-4-hydroxyglutamate semialdehyde + NAD(+) <=> 2 H(+) + NADH(2-) + 4-hydroxy-L-glutamate(1-)  (intracellular)
   Genes: Mext_0319

16. L-erythro-4-hydroxyglutamate:2-oxoglutarate aminotransferase (MNXR59766_i), EC 2.6.1.1, 2.6.1.23
   2-oxoglutarate + 4-hydroxy-L-glutamate(1-) <=> L-glutamate + D-4-hydroxy-2-oxoglutarate  (intracellular)
   Genes: Mext_2070 or Mext_0997

17. D-Aspartate:2-oxoglutarate aminotransferase (MNXR59767_i), EC 2.6.1.21
   4-hydroxy-L-glutamate(1-) + oxaloacetate <=> D-4-hydroxy-2-oxoglutarate + D-aspartate(1-)  (intracellular)
   Genes: Mext_0997 or Mext_2070

18. D-4-Hydroxy-2-oxoglutarate glyoxylate-lyase (MNXR56317_i), EC 4.1.1.3, 4.1.2.14, 4.1.3.16
   pyruvate + glyoxylate <=> D-4-hydroxy-2-oxoglutarate  (intracellular)
   Genes: Mext_2006

19. N2-Acetyl-L-ornithine:L-glutamate N-acetyltransferase (MNXR33559_i), EC 2.3.1.35
   L-ornithinium(1+) + N-acetyl-L-glutamate(2-) <=> N(2)-acetyl-L-ornithine zwitterion + L-glutamate  (intracellular)
   Genes: Mext_0314 or Mext_0369 or MetaCyc_GI32_319_MONOMER

20. N2-Acetyl-L-ornithine amidohydrolase (MNXR437_i), EC 3.5.1.14, 3.5.1.16
   H2O + N(2)-acetyl-L-ornithine zwitterion <=> L-ornithinium(1+) + acetate  (intracellular)
   Genes: Mext_0369 or Mext_0314 or MetaCyc_GI32_375_MONOMER

21. L-Arginine amidinohydrolase (MNXR780_i), EC 3.5.3.1
   H2O + L-argininium(1+) <=> L-ornithinium(1+) + urea  (intracellular)
   Genes: Mext_0544 or MetaCyc_GI32_548_MONOMER

22. L-ornithine carboxy-lyase (putrescine-forming) (MNXR3986_i), EC 4.1.1.17
   H(+) + L-ornithinium(1+) <=> putrescine + CO(2)  (intracellular)
   Genes: Mext_0993 or Mext_2045 or MetaCyc_GI32_1010_MONOMER

23. Urea amidohydrolase (MNXR5297_i), EC 3.5.1.5
   2 H(+) + urea + H2O <=> CO(2) + 2 NH4(+)  (intracellular)
   Genes: Mext_1196 or Mext_1197 or Mext_1307 or Mext_1308 or Mext_1309 or Mext_3016 or Mext_3019 or MetaCyc_GI32_1228_MONOMER or MetaCyc_GI32_1227_MONOMER or MetaCyc_GI32_1338_MONOMER or MetaCyc_GI32_1339_MONOMER or MetaCyc_GI32_1340_MONOMER or MetaCyc_GI32_3066_MONOMER or MetaCyc_GI32_3069_MONOMER

24. urea-1-carboxylate amidohydrolase (MNXR681_i), EC 3.5.1.54
   3 H(+) + urea-1-carboxylate + H2O <=> 2 CO(2) + 2 NH4(+)  (intracellular)
   Genes: Mext_3721 or MetaCyc_GI32_1573_MONOMER or MetaCyc_GI32_3772_MONOMER

25. ATP:carbamate phosphotransferase (MNXR1064_i), EC 2.7.2.2
   2 H(+) + carbamoyl phosphate(2-) + ADP <=> CO(2) + NH4(+) + ATP  (intracellular)

26. N2-succinyl-L-arginine iminohydrolase (decarboxylating) (MNXR4763_i), EC 2.6.1.69, 3.5.3.23
   2 H(+) + N(2)-(3-carboxylatopropionyl)-L-arginine(1-) + 2 H2O <=> N(2)-succinyl-L-ornithinate(1-) + CO(2) + 2 NH4(+)  (intracellular)

27. Carbon-dioxide:ammonia ligase (ADP-forming,carbamate-phosphorylating) (MNXR6370_i), EC 6.3.4.16
   3 H(+) + carbamoyl phosphate(2-) + 2 ADP + phosphate <=> CO(2) + NH4(+) + H2O + 2 ATP  (intracellular)
   Genes: MetaCyc_GI32_626_MONOMER or MetaCyc_GI32_1119_MONOMER

28. L-arginine carboxy-lyase (agmatine-forming) (MNXR778_i), EC 4.1.1.19
   H(+) + L-argininium(1+) <=> CO(2) + agmatinium(2+)  (intracellular)
   Genes: MetaCyc_GI32_1010_MONOMER

29. Agmatine amidinohydrolase (MNXR558_i), EC 3.5.3.11
   H2O + agmatinium(2+) <=> urea + putrescine  (intracellular)
   Genes: Mext_3924 or MetaCyc_GI32_3979_MONOMER

30. Urea:carbon-dioxide ligase (ADP-forming) (MNXR5299_i), EC 6.3.4.6
   H(+) + urea-1-carboxylate + ADP + phosphate <=> urea + ATP + bicarbonate  (intracellular)
   Genes: Mext_3722

31. Creatine amidinohydrolase (MNXR7024_i), EC 3.5.3.3
   H2O + creatine zwitterion <=> urea + sarcosine  (intracellular)

32. 4-Guanidinobutanamide amidohydrolase (MNXR55041_i), EC 3.5.1.4
   H2O + 4-guanidiniumylbutanamide(1+) <=> 4-guanidinobutanoic acid zwitterion + NH4(+)  (intracellular)
   Genes: Mext_3372 or MetaCyc_GI32_933_MONOMER or MetaCyc_GI32_1396_MONOMER or MetaCyc_GI32_1733_MONOMER or MetaCyc_GI32_3423_MONOMER

33. N-Acetylputrescine:oxygen oxidoreductase(deaminating)(flavin-containing) (MNXR55048_i), EC 1.4.3.4
   H(+) + NH4(+) + 4-acetamidobutanal + hydrogen peroxide <=> H(+) + N-acetylputrescinium + H2O + dioxygen  (intracellular)
   Genes: Mext_4367

34. N-(omega)-Hydroxyarginine,NADPH:oxygen oxidoreductase (nitric-oxide-forming) (MNXR55775_i), EC 1.14.13.165, 1.14.13.39
   H(+) + 2 H2O + 2 L-citrulline zwitterion + 2 nitric oxide + NADP(+) <=> 2 H(+) + 2 N(omega)-hydroxyarginine + 2 dioxygen + NADPH  (intracellular)
   Genes: MetaCyc_GI32_2279_MONOMER

35. L-Arginine,NADPH:oxygen oxidoreductase (N-(omega)-hydroxyarginine-forming) (MNXR55774_i), EC 1.14.13.165, 1.14.13.39
   H(+) + dioxygen + NADPH + L-argininium(1+) <=> H(+) + N(omega)-hydroxyarginine + H2O + NADP(+)  (intracellular)
   Genes: MetaCyc_GI32_2279_MONOMER

36. L-glutamate-5-semialdehyde:NADP+ 5-oxidoreductase (phosphorylating) (MNXR2454_i), EC 1.2.1.41
   H(+) + L-gamma-glutamyl phosphate(2-) + NADPH <=> L-glutamic 5-semialdehyde zwitterion + NADP(+) + phosphate  (intracellular)
   Genes: Mext_2868 or MetaCyc_GI32_2918_MONOMER

37. L-Glutamate 5-semialdehyde:NAD+ oxidoreductase (MNXR32297_i), EC 1.5.1.12
   H2O + L-glutamic 5-semialdehyde zwitterion + NAD(+) <=> 2 H(+) + NADH(2-) + L-glutamate  (intracellular)
   Genes: Mext_0319

38. ATP:L-glutamate 5-phosphotransferase (MNXR32778_i), EC 2.7.2.11
   ATP + L-glutamate <=> L-gamma-glutamyl phosphate(2-) + ADP  (intracellular)
   Genes: Mext_2867 or MetaCyc_GI32_1883_MONOMER or MetaCyc_GI32_2917_MONOMER

39. L-glutamate:NAD+ oxidoreductase (deaminating) (MNXR32818_i), EC 1.4.1.2, 1.4.1.3, 1.4.1.4
   H2O + NAD(+) + L-glutamate <=> H(+) + NADH(2-) + NH4(+) + 2-oxoglutarate  (intracellular)
   Genes: Mext_2070 or Mext_3266 or Mext_3267

40. L-Glutamate:NADP+ oxidoreductase (deaminating) (MNXR33333_i), EC 1.4.1.13, 1.4.1.2, 1.4.1.3, 1.4.1.4
   H2O + NADP(+) + L-glutamate <=> H(+) + NH4(+) + 2-oxoglutarate + NADPH  (intracellular)
   Genes: Mext_2070 or Mext_3266 or Mext_3267 or MetaCyc_GI32_1696_MONOMER or MetaCyc_GI32_3319_MONOMER

41. N2-succinyl-L-ornithine:2-oxoglutarate 5-aminotransferase (MNXR32423_i), EC 2.6.1.81
   N(2)-succinyl-L-ornithinate(1-) + 2-oxoglutarate <=> N-succinyl-L-glutamic 5-semialdehyde(2-) + L-glutamate  (intracellular)
   Genes: MetaCyc_GI32_4131_MONOMER

42. N-succinyl-L-glutamate amidohydrolase (MNXR32394_i), EC 3.5.1.96
   succinate(2-) + L-glutamate <=> N-(3-carboxylatopropanoyl)-L-glutamate(3-) + H2O  (intracellular)

43. N-succinyl-L-glutamate 5-semialdehyde:NAD+ oxidoreductase (MNXR4831_i), EC 1.2.1.71
   2 H(+) + NADH(2-) + N-(3-carboxylatopropanoyl)-L-glutamate(3-) <=> N-succinyl-L-glutamic 5-semialdehyde(2-) + H2O + NAD(+)  (intracellular)
   Genes: MetaCyc_GI32_3475_MONOMER or MetaCyc_GI32_4262_MONOMER

44. 4-aminobutanal:NAD+ 1-oxidoreductase (MNXR337_i), EC 1.2.1.-, 1.2.1.19, 1.2.1.3
   H2O + 4-ammoniobutanal + NAD(+) <=> 2 H(+) + NADH(2-) + 4-aminobutanoate  (intracellular)
   Genes: Mext_3423

45. 4-Aminobutyraldehyde:NAD+ oxidoreductase (MNXR14923_i), EC 1.2.1.3
   H2O + 4-ammoniobutanal + NADP(+) <=> 2 H(+) + 4-aminobutanoate + NADPH  (intracellular)
   Genes: Mext_3423

46. N4-Acetylaminobutanal:NAD+ oxidoreductase (MNXR3689_i), EC 1.2.1.3
   2 H(+) + NADH(2-) + 4-acetamidobutanoate <=> 4-acetamidobutanal + H2O + NAD(+)  (intracellular)
   Genes: Mext_3423 or MetaCyc_GI32_3475_MONOMER or MetaCyc_GI32_4262_MONOMER

47. L-ornithine ammonia-lyase (cyclizing; L-proline-forming) (MNXR3985_i), EC 4.3.1.12
   L-ornithinium(1+) <=> L-proline + NH4(+)  (intracellular)
   Genes: Mext_2802 or MetaCyc_GI32_2852_MONOMER

48. Creatinine iminohydrolase (MNXR5481_i), EC 3.5.4.1, 3.5.4.21
   H(+) + creatinine + H2O <=> NH4(+) + N-methylhydantoin  (intracellular)
   Genes: Mext_1723

49. L-proline:(acceptor) oxidoreductase (MNXR56693_i), EC 1.5.99.8
   H(+) + AH2 + (S)-1-pyrroline-5-carboxylate <=> L-proline + an oxidized electron acceptor  (intracellular)
   Genes: Mext_0319 or Mext_3769 or MetaCyc_GI32_324_MONOMER

50. R03314 (MNXR2453_i)
   H(+) + H2O + (S)-1-pyrroline-5-carboxylate <=> L-glutamic 5-semialdehyde zwitterion  (intracellular)

51. L-Arginine,NADPH:oxygen oxidoreductase (nitric-oxide-forming) (MNXR7577_i), EC 1.14.13.165, 1.14.13.39
   4 H2O + 2 L-citrulline zwitterion + 2 nitric oxide + 3 NADP(+) <=> H(+) + 4 dioxygen + 3 NADPH + 2 L-argininium(1+)  (intracellular)
   Genes: MetaCyc_GI32_2279_MONOMER

52. 2-(Nomega-L-arginino)succinate arginine-lyase (fumarate-forming) (MNXR782_i), EC 4.3.2.1
   L-argininium(1+) + fumarate(2-) <=> (N(omega)-L-arginino)succinate(1-)  (intracellular)
   Genes: Mext_3289 or MetaCyc_GI32_3341_MONOMER

53. L-Citrulline:L-aspartate ligase (AMP-forming) (MNXR783_i), EC 6.3.4.5
   H(+) + diphosphate(3-) + AMP + (N(omega)-L-arginino)succinate(1-) <=> L-citrulline zwitterion + ATP + L-aspartate(1-)  (intracellular)
   Genes: Mext_2293 or MetaCyc_GI32_2336_MONOMER

54. N-acetyl-L-citrulline amidohydrolase (MNXR8886_i), EC 3.5.1.16, 3.5.1.-
   H2O + N-acetyl-L-citrullinate <=> L-citrulline zwitterion + acetate  (intracellular)
   Genes: Mext_0369 or MetaCyc_GI32_375_MONOMER

55. Carbamoyl-phosphate:L-ornithine carbamoyltransferase (MNXR3940_i), EC 2.1.3.3
   H(+) + L-citrulline zwitterion + phosphate <=> L-ornithinium(1+) + carbamoyl phosphate(2-)  (intracellular)
   Genes: MetaCyc_GI32_4132_MONOMER or MetaCyc_GI32_4248_MONOMER

56. ATP:N-acetyl-L-glutamate 5-phosphotransferase (MNXR382_i), EC 2.7.2.8
   ATP + N-acetyl-L-glutamate(2-) <=> N-acetyl-L-gamma-glutamyl phosphate(3-) + ADP  (intracellular)
   Genes: Mext_2342 or MetaCyc_GI32_2385_MONOMER

57. Creatinine amidohydrolase (MNXR6028_i), EC 3.5.2.10
   creatinine + H2O <=> creatine zwitterion  (intracellular)
   Genes: Mext_1712 or Mext_2133 or Mext_3727 or MetaCyc_GI32_1752_MONOMER or MetaCyc_GI32_2175_MONOMER or MetaCyc_GI32_3778_MONOMER